yl_perox_manipulated (erik40021/Modeling_iGEM), a genome-scale metabolic model of an organism or community that the file does not name: subsystems with one or two reactions

Starch Metabolism
1. Endo 1 3 beta glucan glucohydrase (13BGH)
   1 3 beta D Glucan + H2O => D_Glucose  (cytoplasm)
2. Exo 1 3 beta glucan glucohydrase (13BGHe)
   1 3 beta D Glucan + H2O => D_Glucose  (extracellular)

biomass
1. biomass yarrowia carbon limiting (Biomass_Climit)
   0.281481 1 3 beta D Glucan + 23.09 H2O + 0.0296749 L_Aspartate + 23.09 ATP + 0.0482 AMP + 0.002047 Trehalose + 0.038228 L_Glutamate + 0.0192388 L_Arginine + 0.038228 L_Glutamine + 0.0978467 L_Alanine + 0.0922043 Glycine + 0.00691714 L_Methionine + 0.0336301 L_Proline + 0.0296749 L_Asparagine + 0.0368 CMP + 0.000586502 L_Cysteine + 0.00138578 dAMP + 0.00143552 dCMP + 0.00127005 dGMP + 0.00142452 dTMP + 0.0352507 Ergosterol + 0.259113 Chitin monomer + 0.0593 GMP + 0.00837799 L_Histidine + 0.0144342 L_Isoleucine + 0.0310067 L_Leucine + 0.0430829 L_Lysine + 0.07037 Mannan + 5.77476e-05 Phosphatidate yeast specific + 0.000346485 Phosphatidylcholine yeast specific + 0.000236765 phosphatidylethanolamine yeast specific + 0.0127395 L_Phenylalanine + 3.46485e-05 phosphatidylserine yeast specific + 7.50719e-05 phosphatidyl 1D myo inositol yeast specific + 0.0472168 L_Serine + 0.02 Sulfate + 0.0340926 L_Threonine + 0.000234034 triglyceride yeast specific + 0.000324783 L_Tryptophan + 0.0063004 L_Tyrosine + 0.0397 UMP + 0.0280692 L_Valine + 0.00302929 zymosterol => 23.09 H + 23.09 Phosphate + 23.09 ADP  (cytoplasm)
2. biomass yarrowia nitrogen limiting (Biomass_Nlimit)
   0.257114 1 3 beta D Glucan + 20.31 H2O + 0.0262877 L_Aspartate + 20.31 ATP + 0.00143204 AMP + 0.0018698 Trehalose + 0.0321922 L_Glutamate + 0.0180653 L_Arginine + 0.0321922 L_Glutamine + 0.09496 L_Alanine + 0.0826186 Glycine + 0.00285954 L_Methionine + 0.0286881 L_Proline + 0.0262877 L_Asparagine + 0.00147812 CMP + 0.000519556 L_Cysteine + 0.0165139 dAMP + 0.0171067 dCMP + 0.0151347 dGMP + 0.0169755 dTMP + 0.0606508 Ergosterol + 0.236682 Chitin monomer + 0.00131524 GMP + 0.00703108 L_Histidine + 0.0137338 L_Isoleucine + 0.0288883 L_Leucine + 0.0315278 L_Lysine + 0.0642783 Mannan + 8.46894e-05 Phosphatidate yeast specific + 0.000577881 Phosphatidylcholine yeast specific + 0.000577881 phosphatidylethanolamine yeast specific + 0.0120134 L_Phenylalanine + 0.000109598 phosphatidylserine yeast specific + 0.00012554 phosphatidyl 1D myo inositol yeast specific + 0.0467481 L_Serine + 0.02 Sulfate + 0.0317907 L_Threonine + 0.000389106 triglyceride yeast specific + 0.000287711 L_Tryptophan + 0.00623786 L_Tyrosine + 0.0015337 UMP + 0.0259463 L_Valine + 0.00348438 zymosterol => 20.31 H + 20.31 Phosphate + 20.31 ADP  (cytoplasm)

Asparagine metabolism
1. Asparaginyl tRNA synthetase (ASNTRS), EC 6.1.1.22
   ATP + L_Asparagine + tRNA Asn => AMP + Diphosphate + L Asparaginyl tRNA Asn  (cytoplasm)
2. asparaginyl tRNA synthetase miotchondrial (ASNTRSm), EC 6.1.1.22
   ATP + L_Asparagine + tRNA Asn => AMP + Diphosphate + L Asparaginyl tRNA Asn  (mitochondrion)

Aminosugar Metabolism
1. chitin deacetylase (CHTNDA)
   H2O + Chitin monomer => H + Acetate + Chitosan  (cytoplasm)

Methane Metabolism
1. S Formylglutathione hydralase (SFGTH)
   H2O + S_Formylglutathione <=> H + Formate + Reduced_glutathione  (cytoplasm)
2. formate dehydrogenase (FDH), EC 1.2.1.2
   NAD+ + Formate => CO2 + Nicotinamide adenine dinucleotide reduced  (cytoplasm)

Glucosamine Metabolism
1. glucosamine 6 phosphate deaminase (G6PDA), EC 3.5.99.6
   H2O + D Glucosamine 6 phosphate => Ammonium + D Fructose 6 phosphate  (cytoplasm)

Mannitol Metabolism
1. mannitol 1 phosphate 5 dehydrogenase (M1PD), EC 1.1.1.17
   NAD+ + D Mannitol 1 phosphate <=> H + Nicotinamide adenine dinucleotide reduced + D Fructose 6 phosphate  (cytoplasm)

Transport peroxisomal
1. oxygen transport peroxisome (O2tp)
   O2 [cytoplasm] <=> O2 [peroxisome]

Dicarboxylic acid degradation (C10DCA)
1. Dicarboxylic-acid--CoA ligase (decandioate) (DCCOAL10)
   Coenzyme_A + ATP + Decanedioate <=> AMP + Diphosphate + Decanedioyl-Coa  (peroxisome)

Dicarboxylic acid degradation (C12DCA)
1. Dicarboxylic-acid--CoA ligase (dodecandioate) (DCCOAL12)
   Coenzyme_A + ATP + Dodecanedioate <=> AMP + Diphosphate + Dodecanedioyl-Coa  (peroxisome)

Dicarboxylic acid degradation (C16DCA)
1. Dicarboxylic-acid--CoA ligase (hexadecandioate) (DCCOAL16)
   Coenzyme_A + ATP + DHexadecanedioate <=> AMP + Diphosphate + Hexadecanedioyl-Coa  (peroxisome)